One subsystem of AGORA 1.03 Eubacterium cellulosolvens 6, a genome-scale metabolic model of Eubacterium cellulosolvens 6: 174 reactions and 21 genes (part 2 of 2).

90. anteisoheptadecanoyl-UDP-glucosyltransferase (monoglucosyl)
   1,2-Dianteisoheptadecanoyl-sn-glycerol + UDPglucose <=> H+ + Monoglucosyl-1,2 dianteisoheptadecanoylglycerol + UDP  (cytosol)
   Genes: unknown gene

91. anteisoheptadecanoyl-UDP-glucosyltransferase (diglucosyl)
   Monoglucosyl-1,2 dianteisoheptadecanoylglycerol + UDPglucose <=> Diglucosyl-1,2 dianteisoheptadecanoylglycerol + H+ + UDP  (cytosol)
   Genes: unknown gene

92. anteisoheptadecanoyl-Diacylglycerol kinase
   1,2-Dianteisoheptadecanoyl-sn-glycerol + ATP => ADP + H+ + 1,2-dianteisoheptadecanoyl-sn-glycerol 3-phosphate (14-methyl-hexadecanoyl, anteiso-C17)  (cytosol)
   Genes: g.2673.peg.1843

93. isotetradecanoyl-glycerol-3-phosphate O-acyltransferase
   Glycerol 3-phosphate + H+ + fa1coa,Iso-C14:0 CoA Isotetradecanoyl-CoA => 1-isotetradecanoyl-sn-glycerol 3-phosphate (12-methyl-tridecanoyl, iso-C14) + CoA  (cytosol)
   Genes: g.2673.peg.1138 and g.2673.peg.2415

94. isotetradecanoyl-1-acylglycerol-3-phosphate O-acyltransferase
   1-isotetradecanoyl-sn-glycerol 3-phosphate (12-methyl-tridecanoyl, iso-C14) + fa1coa,Iso-C14:0 CoA Isotetradecanoyl-CoA => CoA + H+ + 1,2-diisotetradecanoyl-sn-glycerol 3-phosphate (12-methyl-tridecanoyl, iso-C14)  (cytosol)
   Genes: g.2673.peg.1168

95. isotetradecanoyl-phosphatidate cytidylyltransferase
   CTP + H+ + 1,2-diisotetradecanoyl-sn-glycerol 3-phosphate (12-methyl-tridecanoyl, iso-C14) => CDP-1,2-diisotetradecanoylglycerol (12-methyl-tridecanoyl, iso-C14) + Diphosphate  (cytosol)
   Genes: g.2673.peg.2003

96. isotetradecanoyl-CDPdiacylglycerolsn-glycerol-3-phosphate 3-phosphatidyltransferase
   CDP-1,2-diisotetradecanoylglycerol (12-methyl-tridecanoyl, iso-C14) + Glycerol 3-phosphate => CMP + H+ + Phosphatidylglycerophosphate (12-methyltridecanoyl, iso-C14)  (cytosol)
   Genes: g.2673.peg.319

97. isotetradecanoyl-CDPdiacylglycerol-serine O-phosphatidyltransferase
   CDP-1,2-diisotetradecanoylglycerol (12-methyl-tridecanoyl, iso-C14) + L-serine => CMP + H+ + Phosphatidylserine (12-methyl-tridecanoyl, iso-C14)  (cytosol)
   Genes: g.2673.peg.2409

98. isotetradecanoyl-phosphatidylserine decarboxylase
   H+ + Phosphatidylserine (12-methyl-tridecanoyl, iso-C14) => CO2 + Phosphatidylethanolamine (12-methyl-tridecanoyl, iso-C14)  (cytosol)
   Genes: g.2673.peg.2137

99. isopentadecanoyl-glycerol-3-phosphate O-acyltransferase
   Glycerol 3-phosphate + H+ + fa3coa,Iso-C15:0 CoA Isopentadecanoyl-CoA => 1-isopentadecanoyl-sn-glycerol 3-phosphate (13-methyl-tetradecanoyl, iso-C15) + CoA  (cytosol)
   Genes: g.2673.peg.1138 and g.2673.peg.2415

100. isopentadecanoyl-1-acylglycerol-3-phosphate O-acyltransferase
   1-isopentadecanoyl-sn-glycerol 3-phosphate (13-methyl-tetradecanoyl, iso-C15) + fa3coa,Iso-C15:0 CoA Isopentadecanoyl-CoA => CoA + H+ + 1,2-diisopentadecanoyl-sn-glycerol 3-phosphate (13-methyl-tetradecanoyl, iso-C15)  (cytosol)
   Genes: g.2673.peg.1168

101. isopentadecanoyl-phosphatidate cytidylyltransferase
   CTP + H+ + 1,2-diisopentadecanoyl-sn-glycerol 3-phosphate (13-methyl-tetradecanoyl, iso-C15) => CDP-1,2-diisopentadecanoylglycerol (13-methyl-tetradecanoyl, iso-C15) + Diphosphate  (cytosol)
   Genes: g.2673.peg.2003

102. isopentadecanoyl-CDPdiacylglycerolsn-glycerol-3-phosphate 3-phosphatidyltransferase
   CDP-1,2-diisopentadecanoylglycerol (13-methyl-tetradecanoyl, iso-C15) + Glycerol 3-phosphate => CMP + H+ + Phosphatidylglycerophosphate (13-methyltetradecanoyl, iso-C15)  (cytosol)
   Genes: g.2673.peg.319

103. isopentadecanoyl-CDPdiacylglycerol-serine O-phosphatidyltransferase
   CDP-1,2-diisopentadecanoylglycerol (13-methyl-tetradecanoyl, iso-C15) + L-serine => CMP + H+ + Phosphatidylserine (13-methyl-tetradecanoyl, iso-C15)  (cytosol)
   Genes: g.2673.peg.2409

104. isopentadecanoyl-phosphatidylserine decarboxylase
   H+ + Phosphatidylserine (13-methyl-tetradecanoyl, iso-C15) => CO2 + Phosphatidylethanolamine (13-methyl-tetradecanoyl, iso-C15)  (cytosol)
   Genes: g.2673.peg.2137

105. isohexadecanoyl-glycerol-3-phosphate O-acyltransferase
   Glycerol 3-phosphate + H+ + fa6coa,Iso-C16:0 CoA Isohexadecanoyl-CoA => 1-isohexadecanoyl-sn-glycerol 3-phosphate (14-methyl-pentadecanoyl, iso-C16) + CoA  (cytosol)
   Genes: g.2673.peg.1138 and g.2673.peg.2415

106. isohexadecanoyl-1-acylglycerol-3-phosphate O-acyltransferase
   1-isohexadecanoyl-sn-glycerol 3-phosphate (14-methyl-pentadecanoyl, iso-C16) + fa6coa,Iso-C16:0 CoA Isohexadecanoyl-CoA => CoA + H+ + 1,2-diisohexadecanoyl-sn-glycerol 3-phosphate (14-methyl-pentadecanoyl, iso-C16)  (cytosol)
   Genes: g.2673.peg.1168

107. isohexadecanoyl-phosphatidate cytidylyltransferase
   CTP + H+ + 1,2-diisohexadecanoyl-sn-glycerol 3-phosphate (14-methyl-pentadecanoyl, iso-C16) => CDP-1,2-diisohexadecanoylglycerol (14-methyl-pentadecanoyl, iso-C16) + Diphosphate  (cytosol)
   Genes: g.2673.peg.2003

108. isohexadecanoyl-CDPdiacylglycerolsn-glycerol-3-phosphate 3-phosphatidyltransferase
   CDP-1,2-diisohexadecanoylglycerol (14-methyl-pentadecanoyl, iso-C16) + Glycerol 3-phosphate => CMP + H+ + Phosphatidylglycerophosphate (14-methylpentadecanoyl, iso-C16)  (cytosol)
   Genes: g.2673.peg.319

109. isohexadecanoyl-CDPdiacylglycerol-serine O-phosphatidyltransferase
   CDP-1,2-diisohexadecanoylglycerol (14-methyl-pentadecanoyl, iso-C16) + L-serine => CMP + H+ + Phosphatidylserine (14-methyl-pentadecanoyl, iso-C16)  (cytosol)
   Genes: g.2673.peg.2409

110. isohexadecanoyl-phosphatidylserine decarboxylase
   H+ + Phosphatidylserine (14-methyl-pentadecanoyl, iso-C16) => CO2 + Phosphatidylethanolamine (14-methyl-pentadecanoyl, iso-C16)  (cytosol)
   Genes: g.2673.peg.2137

111. isoheptadecanoyl-glycerol-3-phosphate O-acyltransferase
   Glycerol 3-phosphate + fa11coa, Iso-C17:0 CoA Isoheptadecanoyl-CoA => 1-isoheptadecanoyl-sn-glycerol 3-phosphate (15-methyl-hexadecanoyl, iso-C17) + CoA  (cytosol)
   Genes: g.2673.peg.2415 and g.2673.peg.1138

112. isoheptadecanoyl-1-acylglycerol-3-phosphate O-acyltransferase
   1-isoheptadecanoyl-sn-glycerol 3-phosphate (15-methyl-hexadecanoyl, iso-C17) + fa11coa, Iso-C17:0 CoA Isoheptadecanoyl-CoA => CoA + 1,2-diisoheptadecanoyl-sn-glycerol 3-phosphate (15-methyl-hexadecanoyl, iso-C17)  (cytosol)
   Genes: g.2673.peg.1168

113. isoheptadecanoyl-phosphatidate cytidylyltransferase
   CTP + H+ + 1,2-diisoheptadecanoyl-sn-glycerol 3-phosphate (15-methyl-hexadecanoyl, iso-C17) => CDP-1,2-diisoheptadecanoylglycerol (15-methyl-hexadecanoyl, iso-C17) + Diphosphate  (cytosol)
   Genes: g.2673.peg.2003

114. isoheptadecanoyl-CDPdiacylglycerolsn-glycerol-3-phosphate 3-phosphatidyltransferase
   CDP-1,2-diisoheptadecanoylglycerol (15-methyl-hexadecanoyl, iso-C17) + Glycerol 3-phosphate => CMP + H+ + Phosphatidylglycerophosphate (15-methyl-hexadecanoyl, iso-C17)  (cytosol)
   Genes: g.2673.peg.319

115. isoheptadecanoyl-Phosphatidylglycerophosphate phosphohydrolase
   H2O + Phosphatidylglycerophosphate (15-methyl-hexadecanoyl, iso-C17) => Phosphatidylglycerol (15-methyl-hexadecanoyl, iso-C17) + phosphate  (cytosol)
   Genes: unknown gene

116. isoheptadecanoyl-CDPdiacylglycerol-serine O-phosphatidyltransferase
   CDP-1,2-diisoheptadecanoylglycerol (15-methyl-hexadecanoyl, iso-C17) + L-serine => CMP + H+ + Phosphatidylserine (15-methyl-hexadecanoyl, iso-C17)  (cytosol)
   Genes: g.2673.peg.2409

117. isoheptadecanoyl-phosphatidylserine decarboxylase
   H+ + Phosphatidylserine (15-methyl-hexadecanoyl, iso-C17) => CO2 + Phosphatidylethanolamine (15-methyl-hexadecanoyl, iso-C17)  (cytosol)
   Genes: g.2673.peg.2137

118. isoheptadecanoyl-phosphatidic acid phosphatase
   H2O + 1,2-diisoheptadecanoyl-sn-glycerol 3-phosphate (15-methyl-hexadecanoyl, iso-C17) => 1,2-Diisoheptadecanoyl-sn-glycerol + phosphate  (cytosol)

119. isoheptadecanoyl-Diacylglycerol kinase
   1,2-Diisoheptadecanoyl-sn-glycerol + ATP => ADP + H+ + 1,2-diisoheptadecanoyl-sn-glycerol 3-phosphate (15-methyl-hexadecanoyl, iso-C17)  (cytosol)
   Genes: g.2673.peg.1843

120. glycerol-3-phosphate cytidylyltransferase, EC 2.7.7.39
   CTP + Glycerol 3-phosphate + H+ => CDPglycerol + Diphosphate  (cytosol)
   Genes: g.2673.peg.1697

121. Glycerol-3-Phosphate Dehydrogenase (NAD), EC 1.1.1.8, 1.1.1.94
   Glycerol 3-phosphate + NAD+ <=> Dihydroxyacetone phosphate + H+ + NADH  (cytosol)
   Genes: g.2673.peg.2672 or g.2673.peg.2672

122. glycerol-3-phosphate dehydrogenase (NADP), EC 1.1.1.94
   Glycerol 3-phosphate + NADP+ <=> Dihydroxyacetone phosphate + H+ + NADPH  (cytosol)
   Genes: g.2673.peg.2672 or g.2673.peg.2672

123. glycerol 3 phosphate dehydrogenase FAD irreversible
   FAD + Glycerol 3-phosphate => Dihydroxyacetone phosphate + FADH2  (cytosol)
   Genes: g.2673.peg.1833

124. Phosphatidylserine syntase (n-C18:0), EC 2.7.8.8
   CDP-1,2-dioctadecanoylglycerol + L-serine => CMP + H+ + phosphatidylserine (dioctadecanoyl, n-C18:0)  (cytosol)
   Genes: g.2673.peg.2409

125. Phosphatidylserine decarboxylase (n-C18:0), EC 4.1.1.65
   H+ + phosphatidylserine (dioctadecanoyl, n-C18:0) => CO2 + phosphatidylethanolamine (dioctadecanoyl, n-C18:0)  (cytosol)
   Genes: g.2673.peg.2137

126. diacylglycerol kinase (n-C12:0)
   1,2-Diacyl-sn-glycerol (didodecanoyl, n-C12:0) + ATP => ADP + H+ + 1,2-didodecanoyl-sn-glycerol 3-phosphate  (cytosol)
   Genes: g.2673.peg.1843

127. diacylglycerol kinase (n-C14:0)
   1,2-Diacyl-sn-glycerol (ditetradecanoyl, n-C14:0) + ATP => ADP + H+ + 1,2-ditetradecanoyl-sn-glycerol 3-phosphate  (cytosol)
   Genes: g.2673.peg.1843

128. diacylglycerol kinase (n-C14:1)
   1,2-Diacyl-sn-glycerol (ditetradec-7-enoyl, n-C14:1) + ATP => ADP + H+ + 1,2-ditetradec-7-enoyl-sn-glycerol 3-phosphate  (cytosol)
   Genes: g.2673.peg.1843

129. diacylglycerol kinase (n-C16:0), EC 2.7.1.107
   1,2-Diacyl-sn-glycerol (dihexadecanoyl, n-C16:0) + ATP => ADP + H+ + 1,2-dihexadecanoyl-sn-glycerol 3-phosphate  (cytosol)
   Genes: g.2673.peg.1843

130. diacylglycerol kinase (n-C16:1)
   1,2-Diacyl-sn-glycerol (dihexadec-9-enoyl, n-C16:1) + ATP => ADP + H+ + 1,2-dihexadec-9-enoyl-sn-glycerol 3-phosphate  (cytosol)
   Genes: g.2673.peg.1843

131. diacylglycerol kinase (n-C18:1)
   1,2-Diacyl-sn-glycerol (dioctadec-11-enoyl, n-C18:1) + ATP => ADP + H+ + 1,2-dioctadec-11-enoyl-sn-glycerol 3-phosphate  (cytosol)
   Genes: g.2673.peg.1843

132. Glycerophosphodiester Phosphodiesterase (Glycerophosphocholine), EC 3.1.4.2, 3.1.4.46
   sn-Glycero-3-phosphocholine + H2O => Choline + Glycerol 3-phosphate + H+  (cytosol)
   Genes: g.2673.peg.787 or g.2673.peg.1477 or g.2673.peg.1189 or g.2673.peg.881 or g.2673.peg.1834

133. anteisopentadecanoyl-Diacylglycerol kinase
   1,2-Dianteisopentadecanoyl-sn-glycerol + ATP => ADP + H+ + 1,2-dianteisopentadecanoyl-sn-glycerol 3-phosphate (12-methyl-tetradecanoyl, anteiso-C15)  (cytosol)
   Genes: g.2673.peg.1843

134. isohexadecanoyl-Diacylglycerol kinase
   1,2-Diisohexadecanoyl-sn-glycerol + ATP => ADP + H+ + 1,2-diisohexadecanoyl-sn-glycerol 3-phosphate (14-methyl-pentadecanoyl, iso-C16)  (cytosol)
   Genes: g.2673.peg.1843

135. isopentadecanoyl-Diacylglycerol kinase
   1,2-Diisopentadecanoyl-sn-glycerol + ATP => ADP + H+ + 1,2-diisopentadecanoyl-sn-glycerol 3-phosphate (13-methyl-tetradecanoyl, iso-C15)  (cytosol)
   Genes: g.2673.peg.1843

136. isotetradecanoyl-Diacylglycerol kinase
   1,2-Diisotetradecanoyl-sn-glycerol + ATP => ADP + H+ + 1,2-diisotetradecanoyl-sn-glycerol 3-phosphate (12-methyl-tridecanoyl, iso-C14)  (cytosol)
   Genes: g.2673.peg.1843

137. Lysophospholipase L1 (2-acylglycerophosphoethanolamine, n-C12:0)
   1-Acyl-sn-glycero-3-phosphoethanolamine (n-C12:0) + H2O => laurate + sn-Glycero-3-phosphoethanolamine + H+  (cytosol)
   Genes: g.2673.peg.2233

138. Glycerophosphodiester phosphodiesterase (Glycerophosphoethanolamine), EC 3.1.4.2, 3.1.4.46
   sn-Glycero-3-phosphoethanolamine + H2O => Ethanolamine + Glycerol 3-phosphate + H+  (cytosol)
   Genes: g.2673.peg.1477 or g.2673.peg.881 or g.2673.peg.1834 or g.2673.peg.1189 or g.2673.peg.787

139. Lysophospholipase L1 (2-acylglycerophosphoethanolamine, n-C14:0)
   1-Acyl-sn-glycero-3-phosphoethanolamine (n-C14:0) + H2O => sn-Glycero-3-phosphoethanolamine + H+ + tetradecanoate (n-C14:0)  (cytosol)
   Genes: g.2673.peg.2233

140. Lysophospholipase L1 (2-acylglycerophosphoethanolamine, n-C14:1)
   1-Acyl-sn-glycero-3-phosphoethanolamine (n-C14:1) + H2O => sn-Glycero-3-phosphoethanolamine + H+ + tetradecenoate (n-C14:1)  (cytosol)
   Genes: g.2673.peg.2233

141. Lysophospholipase L1 (2-acylglycerophosphoethanolamine, n-C16:0)
   1-Acyl-sn-glycero-3-phosphoethanolamine (n-C16:0) + H2O => sn-Glycero-3-phosphoethanolamine + H+ + Hexadecanoate (n-C16:0)  (cytosol)
   Genes: g.2673.peg.2233

142. Lysophospholipase L1 (2-acylglycerophosphoethanolamine, n-C16:1)
   1-Acyl-sn-glycero-3-phosphoethanolamine (n-C16:1) + H2O => sn-Glycero-3-phosphoethanolamine + H+ + Hexadecenoate (n-C16:1)  (cytosol)
   Genes: g.2673.peg.2233

143. Lysophospholipase L1 (2-acylglycerophosphoethanolamine, n-C18:0)
   1-Acyl-sn-glycero-3-phosphoethanolamine (n-C18:0) + H2O => sn-Glycero-3-phosphoethanolamine + H+ + octadecanoate (n-C18:0)  (cytosol)
   Genes: g.2673.peg.2233

144. Lysophospholipase L1 (2-acylglycerophosphoethanolamine, n-C18:1)
   1-Acyl-sn-glycero-3-phosphoethanolamine (n-C18:1) + H2O => sn-Glycero-3-phosphoethanolamine + H+ + octadecenoate (n-C18:1)  (cytosol)
   Genes: g.2673.peg.2233

145. Lysophospholipase L1 (2-acylglycerophosphoglycerol, n-C12:0)
   1-Acyl-sn-glycero-3-phosphoglycerol (n-C12:0) + H2O => laurate + Glycerophosphoglycerol + H+  (cytosol)
   Genes: g.2673.peg.2233

146. Glycerophosphodiester phosphodiesterase (Glycerophosphoglycerol), EC 3.1.4.46
   Glycerophosphoglycerol + H2O => Glycerol 3-phosphate + Glycerol + H+  (cytosol)
   Genes: g.2673.peg.1477 or g.2673.peg.1834 or g.2673.peg.881 or g.2673.peg.1189 or g.2673.peg.787

147. Lysophospholipase L1 (2-acylglycerophosphoglycerol, n-C14:0)
   1-Acyl-sn-glycero-3-phosphoglycerol (n-C14:0) + H2O => Glycerophosphoglycerol + H+ + tetradecanoate (n-C14:0)  (cytosol)
   Genes: g.2673.peg.2233

148. Lysophospholipase L1 (2-acylglycerophosphoglycerol, n-C14:1)
   1-Acyl-sn-glycero-3-phosphoglycerol (n-C14:1) + H2O => Glycerophosphoglycerol + H+ + tetradecenoate (n-C14:1)  (cytosol)
   Genes: g.2673.peg.2233

149. Lysophospholipase L1 (2-acylglycerophosphoglycerol, n-C16:0)
   1-Acyl-sn-glycero-3-phosphoglycerol (n-C16:0) + H2O => Glycerophosphoglycerol + H+ + Hexadecanoate (n-C16:0)  (cytosol)
   Genes: g.2673.peg.2233

150. Lysophospholipase L1 (2-acylglycerophosphoglycerol, n-C16:1)
   1-Acyl-sn-glycero-3-phosphoglycerol (n-C16:1) + H2O => Glycerophosphoglycerol + H+ + Hexadecenoate (n-C16:1)  (cytosol)
   Genes: g.2673.peg.2233

151. Lysophospholipase L1 (2-acylglycerophosphoglycerol, n-C18:0)
   1-Acyl-sn-glycero-3-phosphoglycerol (n-C18:0) + H2O => Glycerophosphoglycerol + H+ + octadecanoate (n-C18:0)  (cytosol)
   Genes: g.2673.peg.2233

152. Lysophospholipase L1 (2-acylglycerophosphoglycerol, n-C18:1)
   1-Acyl-sn-glycero-3-phosphoglycerol (n-C18:1) + H2O => Glycerophosphoglycerol + H+ + octadecenoate (n-C18:1)  (cytosol)
   Genes: g.2673.peg.2233

153. Lysophospholipase L2 (2-acylglycerophosphotidate, n-C12:0), EC 3.1.1.5
   2-dodecanoyl-sn-glycerol 3-phosphate + H2O => laurate + Glycerol 3-phosphate + 2 H+  (cytosol)
   Genes: g.2673.peg.2233

154. Lysophospholipase L2 (2-acylglycerophosphotidate, n-C14:0), EC 3.1.1.5
   2-tetradecanoyl-sn-glycerol 3-phosphate + H2O => Glycerol 3-phosphate + 2 H+ + tetradecanoate (n-C14:0)  (cytosol)
   Genes: g.2673.peg.2233

155. Lysophospholipase L2 (2-acylglycerophosphotidate, n-C14:1), EC 3.1.1.5
   2-tetradec-7-enoyl-sn-glycerol 3-phosphate + H2O => Glycerol 3-phosphate + 2 H+ + tetradecenoate (n-C14:1)  (cytosol)
   Genes: g.2673.peg.2233

156. Lysophospholipase L2 (2-acylglycerophosphotidate, n-C16:0), EC 3.1.1.5
   2-hexadecanoyl-sn-glycerol 3-phosphate + H2O => Glycerol 3-phosphate + 2 H+ + Hexadecanoate (n-C16:0)  (cytosol)
   Genes: g.2673.peg.2233

157. Lysophospholipase L2 (2-acylglycerophosphotidate, n-C16:1)
   2-hexadec-9-enoyl-sn-glycerol 3-phosphate + H2O => Glycerol 3-phosphate + 2 H+ + Hexadecenoate (n-C16:1)  (cytosol)
   Genes: g.2673.peg.2233

158. Lysophospholipase L2 (2-acylglycerophosphotidate, n-C18:0), EC 3.1.1.5
   2-octadecanoyl-sn-glycerol 3-phosphate + H2O => Glycerol 3-phosphate + 2 H+ + octadecanoate (n-C18:0)  (cytosol)
   Genes: g.2673.peg.2233

159. Lysophospholipase L2 (2-acylglycerophosphotidate, n-C18:1)
   2-octadec-11-enoyl-sn-glycerol 3-phosphate + H2O => Glycerol 3-phosphate + 2 H+ + octadecenoate (n-C18:1)  (cytosol)
   Genes: g.2673.peg.2233

160. Lysophospholipase L2 (2-acylglycerophosphoethanolamine, n-C12:0)
   2-Acyl-sn-glycero-3-phosphoethanolamine (n-C12:0) + H2O => laurate + sn-Glycero-3-phosphoethanolamine + H+  (cytosol)
   Genes: g.2673.peg.2233

161. Lysophospholipase L2 (2-acylglycerophosphoethanolamine, n-C14:0)
   2-Acyl-sn-glycero-3-phosphoethanolamine (n-C14:0) + H2O => sn-Glycero-3-phosphoethanolamine + H+ + tetradecanoate (n-C14:0)  (cytosol)
   Genes: g.2673.peg.2233

162. Lysophospholipase L2 (2-acylglycerophosphoethanolamine, n-C14:1)
   2-Acyl-sn-glycero-3-phosphoethanolamine (n-C14:1) + H2O => sn-Glycero-3-phosphoethanolamine + H+ + tetradecenoate (n-C14:1)  (cytosol)
   Genes: g.2673.peg.2233

163. Lysophospholipase L2 (2-acylglycerophosphoethanolamine, n-C16:0), EC 3.1.1.5
   2-Acyl-sn-glycero-3-phosphoethanolamine (n-C16:0) + H2O => sn-Glycero-3-phosphoethanolamine + H+ + Hexadecanoate (n-C16:0)  (cytosol)
   Genes: g.2673.peg.2233

164. Lysophospholipase L2 (2-acylglycerophosphoethanolamine, n-C16:1)
   2-Acyl-sn-glycero-3-phosphoethanolamine (n-C16:1) + H2O => sn-Glycero-3-phosphoethanolamine + H+ + Hexadecenoate (n-C16:1)  (cytosol)
   Genes: g.2673.peg.2233

165. Lysophospholipase L2 (2-acylglycerophosphoethanolamine, n-C18:0), EC 3.1.1.5
   2-Acyl-sn-glycero-3-phosphoethanolamine (n-C18:0) + H2O => sn-Glycero-3-phosphoethanolamine + H+ + octadecanoate (n-C18:0)  (cytosol)
   Genes: g.2673.peg.2233

166. Lysophospholipase L2 (2-acylglycerophosphoethanolamine, n-C18:1)
   2-Acyl-sn-glycero-3-phosphoethanolamine (n-C18:1) + H2O => sn-Glycero-3-phosphoethanolamine + H+ + octadecenoate (n-C18:1)  (cytosol)
   Genes: g.2673.peg.2233

167. Lysophospholipase L2 (2-acylglycerophosphoglycerol, n-C12:0)
   2-Acyl-sn-glycero-3-phosphoglycerol (n-C12:0) + H2O => laurate + Glycerophosphoglycerol + H+  (cytosol)
   Genes: g.2673.peg.2233

168. Lysophospholipase L2 (2-acylglycerophosphoglycerol, n-C14:0)
   2-Acyl-sn-glycero-3-phosphoglycerol (n-C14:0) + H2O => Glycerophosphoglycerol + H+ + tetradecanoate (n-C14:0)  (cytosol)
   Genes: g.2673.peg.2233

169. Lysophospholipase L2 (2-acylglycerophosphoglycerol, n-C14:1)
   2-Acyl-sn-glycero-3-phosphoglycerol (n-C14:1) + H2O => Glycerophosphoglycerol + H+ + tetradecenoate (n-C14:1)  (cytosol)
   Genes: g.2673.peg.2233

170. Lysophospholipase L2 (2-acylglycerophosphoglycerol, n-C16:0)
   2-Acyl-sn-glycero-3-phosphoglycerol (n-C16:0) + H2O => Glycerophosphoglycerol + H+ + Hexadecanoate (n-C16:0)  (cytosol)
   Genes: g.2673.peg.2233

171. Lysophospholipase L2 (2-acylglycerophosphoglycerol, n-C16:1)
   2-Acyl-sn-glycero-3-phosphoglycerol (n-C16:1) + H2O => Glycerophosphoglycerol + H+ + Hexadecenoate (n-C16:1)  (cytosol)
   Genes: g.2673.peg.2233

172. Lysophospholipase L2 (2-acylglycerophosphoglycerol, n-C18:0)
   2-Acyl-sn-glycero-3-phosphoglycerol (n-C18:0) + H2O => Glycerophosphoglycerol + H+ + octadecanoate (n-C18:0)  (cytosol)
   Genes: g.2673.peg.2233

173. Lysophospholipase L2 (2-acylglycerophosphoglycerol, n-C18:1)
   2-Acyl-sn-glycero-3-phosphoglycerol (n-C18:1) + H2O => Glycerophosphoglycerol + H+ + octadecenoate (n-C18:1)  (cytosol)
   Genes: g.2673.peg.2233

174. Phosphoethanolamine Cytidyltransferase, EC 2.7.7.14
   CTP + O-phosphonatoethanaminium(1-) + H+ => CDP-ethanolamine(1-) + Diphosphate  (cytosol)
   Genes: g.2673.peg.2001

Subsystem: Glycerophospholipid metabolism